Metabolic pathways - Streptococcus thermophilus ND03 (part 2 of 4)
KEGG pathway stn01100
Organism: Streptococcus thermophilus ND03 (Prokaryotes > Bacteria > Bacilli > Streptococcus)
The steps and any description are KEGG's general ones. This genome's genes are matched to them by orthology.

## Guanine ribonucleotide biosynthesis, IMP => GDP,GTP (module M00050, complete in this genome)
Step 2: Xanthosine 5'-phosphate <=> GMP. ATP + Xanthosine 5'-phosphate + Ammonia <=> AMP + Diphosphate + GMP (R01230, EC 6.3.5.2). Catalysed by GMP synthase (glutamine-hydrolysing): STND_0861. Alternatively: ATP + Xanthosine 5'-phosphate + L-Glutamine + H2O <=> AMP + Diphosphate + GMP + L-Glutamate (R01231, EC 6.3.5.2). Catalysed by GMP synthase (glutamine-hydrolysing): STND_0861.
Step 3: GMP <=> GDP. ATP + GMP <=> ADP + GDP (R00332, EC 2.7.4.8). Catalysed by guanylate kinase: STND_1363.
Step 4: GDP <=> GTP. ATP + GDP <=> ADP + GTP (R00330, EC 2.7.4.6). Catalysed by nucleoside-diphosphate kinase: STND_0878.

## Pyrimidine ribonucleotide biosynthesis, UMP => UDP/UTP,CDP/CTP (module M00052, complete in this genome)
Step 1: UMP <=> UDP. ATP + UMP <=> ADP + UDP (R00158, EC 2.7.4.22). Catalysed by uridylate kinase: STND_0433.
Step 2: UDP <=> UTP. ATP + UDP <=> ADP + UTP (R00156, EC 2.7.4.6). Catalysed by nucleoside-diphosphate kinase: STND_0878.
Step 3: UTP <=> CTP. ATP + UTP + Ammonia <=> ADP + Orthophosphate + CTP (R00571, EC 6.3.4.2). Catalysed by CTP synthase: STND_0138. Alternatively: ATP + UTP + L-Glutamine + H2O <=> ADP + Orthophosphate + CTP + L-Glutamate (R00573, EC 6.3.4.2). Catalysed by CTP synthase: STND_0138.
Step 4: CTP <=> CDP. ATP + CDP <=> ADP + CTP (R00570, EC 2.7.4.6). Catalysed by nucleoside-diphosphate kinase: STND_0878.

## Adenine ribonucleotide biosynthesis, IMP => ADP,ATP (module M00049, complete in this genome)
Step 1: IMP <=> N6-(1,2-Dicarboxyethyl)-AMP. GTP + IMP + L-Aspartate <=> GDP + Orthophosphate + N6-(1,2-Dicarboxyethyl)-AMP (R01135, EC 6.3.4.4). Catalysed by adenylosuccinate synthase: STND_1891.
Step 2: N6-(1,2-Dicarboxyethyl)-AMP <=> AMP. N6-(1,2-Dicarboxyethyl)-AMP <=> Fumarate + AMP (R01083, EC 4.3.2.2). Catalysed by adenylosuccinate lyase: STND_0042.
Step 3: AMP <=> ADP. ATP + AMP <=> 2 ADP (R00127, EC 2.7.4.3). Catalysed by adenylate kinase: STND_1864.
Step 4: ADP <=> ATP. ATP + NDP <=> ADP + Nucleoside triphosphate (R00331, EC 2.7.4.6). Catalysed by nucleoside-diphosphate kinase: STND_0878.

## C1-unit interconversion, prokaryotes (module M00140, complete in this genome)
Step 1: Tetrahydrofolate <=> 5,10-Methylenetetrahydrofolate. 5,10-Methylenetetrahydrofolate + Glycine + H2O <=> Tetrahydrofolate + L-Serine (R00945, EC 2.1.2.1). Catalysed by glycine hydroxymethyltransferase: STND_0743.
Step 2: 5,10-Methylenetetrahydrofolate <=> 5,10-Methenyltetrahydrofolate. 5,10-Methylenetetrahydrofolate + NADP+ <=> 5,10-Methenyltetrahydrofolate + NADPH (R01220, EC 1.5.1.5). Catalysed by methylenetetrahydrofolate dehydrogenase (NADP+) / methenyltetrahydrofolate cyclohydrolase: STND_0611.
Step 3: 5,10-Methenyltetrahydrofolate <=> 10-Formyltetrahydrofolate. 5,10-Methenyltetrahydrofolate + H2O <=> 10-Formyltetrahydrofolate + H+ (R01655, EC 3.5.4.9). Catalysed by methylenetetrahydrofolate dehydrogenase (NADP+) / methenyltetrahydrofolate cyclohydrolase: STND_0611.
Step 4: 10-Formyltetrahydrofolate <=> Tetrahydrofolate. Tetrahydrofolate + Formate + ATP <=> ADP + Orthophosphate + 10-Formyltetrahydrofolate (R00943, EC 6.3.4.3). Catalysed by formate--tetrahydrofolate ligase: STND_0782.

## Coenzyme A biosynthesis, pantothenate => CoA (module M00120, complete in this genome)
Step 1: Pantothenate <=> D-4'-Phosphopantothenate. ATP + Pantothenate <=> ADP + D-4'-Phosphopantothenate (R03018, EC 2.7.1.33). Catalysed by type I pantothenate kinase: STND_0790.
Step 2: D-4'-Phosphopantothenate <=> (R)-4'-Phosphopantothenoyl-L-cysteine. CTP + D-4'-Phosphopantothenate + L-Cysteine <=> CMP + Diphosphate + (R)-4'-Phosphopantothenoyl-L-cysteine (R04231, EC 6.3.2.5). Catalysed by phosphopantothenate---cysteine ligase (CTP): STND_0781.
Step 3: (R)-4'-Phosphopantothenoyl-L-cysteine <=> Pantetheine 4'-phosphate. (R)-4'-Phosphopantothenoyl-L-cysteine <=> Pantetheine 4'-phosphate + CO2 (R03269, EC 4.1.1.36). Catalysed by phosphopantothenoylcysteine decarboxylase: STND_0780.
Step 4: Pantetheine 4'-phosphate <=> Dephospho-CoA. ATP + Pantetheine 4'-phosphate <=> Diphosphate + Dephospho-CoA (R03035, EC 2.7.7.3). Catalysed by pantetheine-phosphate adenylyltransferase: STND_1585.
Step 5: Dephospho-CoA <=> CoA. ATP + Dephospho-CoA <=> ADP + CoA (R00130, EC 2.7.1.24). Catalysed by dephospho-CoA kinase: STND_0621.

## Galactose degradation, Leloir pathway, galactose => alpha-D-glucose-1P (module M00632, complete in this genome)
Step 1: D-Galactose <=> alpha-D-Galactose (R10619, EC 5.1.3.3). Catalysed by aldose 1-epimerase: STND_1334.
Step 2: alpha-D-Galactose <=> alpha-D-Galactose 1-phosphate. ATP + alpha-D-Galactose <=> ADP + alpha-D-Galactose 1-phosphate (R01092, EC 2.7.1.6). Catalysed by galactokinase: STND_1337.
Step 3: alpha-D-Galactose 1-phosphate + UDP-glucose <=> UDP-alpha-D-galactose + D-Glucose 1-phosphate. UDP-glucose + alpha-D-Galactose 1-phosphate <=> D-Glucose 1-phosphate + UDP-alpha-D-galactose (R00955, EC 2.7.7.12). Catalysed by UDPglucose--hexose-1-phosphate uridylyltransferase: STND_1336.
Step 4: UDP-alpha-D-galactose <=> UDP-glucose. UDP-glucose <=> UDP-alpha-D-galactose (R00291, EC 5.1.3.2). Catalysed by UDP-glucose 4-epimerase: STND_1087, STND_1298, STND_1335.

## Leucine biosynthesis, 2-oxoisovalerate => 2-oxoisocaproate (module M00432, complete in this genome)
Step 1: 3-Methyl-2-oxobutanoic acid + Acetyl-CoA <=> alpha-Isopropylmalate. alpha-Isopropylmalate + CoA <=> Acetyl-CoA + 3-Methyl-2-oxobutanoic acid + H2O (R01213, EC 2.3.3.13). Catalysed by 2-isopropylmalate synthase: STND_1140.
Step 2: alpha-Isopropylmalate => (2R,3S)-3-Isopropylmalate. alpha-Isopropylmalate <=> 2-Isopropylmaleate + H2O (R03968, EC 4.2.1.33). Catalysed by 3-isopropylmalate/(R)-2-methylmalate dehydratase large subunit: STND_1137; 3-isopropylmalate/(R)-2-methylmalate dehydratase small subunit: STND_1136. Then: (2R,3S)-3-Isopropylmalate <=> 2-Isopropylmaleate + H2O (R04001, EC 4.2.1.33). Catalysed by 3-isopropylmalate/(R)-2-methylmalate dehydratase large subunit: STND_1137; 3-isopropylmalate/(R)-2-methylmalate dehydratase small subunit: STND_1136.
Step 3: (2R,3S)-3-Isopropylmalate <=> 4-Methyl-2-oxopentanoate. (2R,3S)-3-Isopropylmalate + NAD+ <=> (2S)-2-Isopropyl-3-oxosuccinate + NADH + H+ (R04426, EC 1.1.1.85). Catalysed by 3-isopropylmalate dehydrogenase: STND_1139. Then: 4-Methyl-2-oxopentanoate + CO2 <=> (2S)-2-Isopropyl-3-oxosuccinate (R01652). Non-enzymatic.

## Fatty acid biosynthesis, initiation (module M00082, complete in this genome)
Step 1: Acetyl-CoA <=> Malonyl-CoA. ATP + Acetyl-CoA + HCO3- <=> ADP + Orthophosphate + Malonyl-CoA (R00742, EC 6.4.1.2). Catalysed by acetyl-CoA carboxylase, biotin carboxylase subunit: STND_0382; acetyl-CoA carboxylase carboxyl transferase subunit alpha: STND_0384; acetyl-CoA carboxylase carboxyl transferase subunit beta: STND_0383; acetyl-CoA carboxylase biotin carboxyl carrier protein: STND_0380.
Step 2: Malonyl-CoA <=> Malonyl-[acyl-carrier protein]. Malonyl-CoA + Acyl-carrier protein <=> CoA + Malonyl-[acyl-carrier protein] (R01626, EC 2.3.1.39). Catalysed by [acyl-carrier-protein] S-malonyltransferase: STND_0377.
Step 3: From the substrate of step 1: Acetyl-CoA <=> Acetyl-[acyl-carrier protein]. Reaction R01624. No gene is listed for this step.
Step 4: Acetyl-[acyl-carrier protein] + Malonyl-[acyl-carrier protein] <=> Acetoacetyl-[acp]. Reaction R04355 (STND_0379), as in step 1 of module M00083.
- Alternative to steps 3-4: Acetyl-CoA + Malonyl-[acyl-carrier protein] <=> Acetoacetyl-[acp]. Acetyl-CoA + Malonyl-[acyl-carrier protein] <=> Acetoacetyl-[acp] + CoA + CO2 (R10707, EC 2.3.1.180). Catalysed by 3-oxoacyl-[acyl-carrier-protein] synthase III: STND_0374.

## dTDP-L-Rha biosynthesis, Glc-1P => dTDP-L-Rha (module M00793, complete in this genome)
Step 1: D-Glucose 1-phosphate <=> dTDP-glucose. dTTP + D-Glucose 1-phosphate <=> Diphosphate + dTDP-glucose (R02328, EC 2.7.7.24). Catalysed by glucose-1-phosphate thymidylyltransferase: STND_1194.
Step 2: dTDP-glucose <=> dTDP-4-oxo-6-deoxy-D-glucose. dTDP-glucose <=> dTDP-4-oxo-6-deoxy-D-glucose + H2O (R06513, EC 4.2.1.46). Catalysed by dTDP-glucose 4,6-dehydratase: STND_1192.
Step 3: dTDP-4-oxo-6-deoxy-D-glucose <=> dTDP-4-dehydro-beta-L-rhamnose (R06514, EC 5.1.3.13). Catalysed by dTDP-4-dehydrorhamnose 3,5-epimerase: STND_0608, STND_1193.
Step 4: dTDP-4-dehydro-beta-L-rhamnose <=> dTDP-L-rhamnose. dTDP-L-rhamnose + NADP+ <=> dTDP-4-dehydro-beta-L-rhamnose + NADPH + H+ (R02777, EC 1.1.1.133). Catalysed by dTDP-4-dehydrorhamnose reductase: STND_1415.

## Serine biosynthesis, glycerate-3P => serine (module M00020, complete in this genome)
Step 1: 3-Phospho-D-glycerate <=> 3-Phosphonooxypyruvate. 3-Phospho-D-glycerate + NAD+ <=> 3-Phosphonooxypyruvate + NADH + H+ (R01513, EC 1.1.1.95). Catalysed by D-3-phosphoglycerate dehydrogenase / 2-oxoglutarate reductase: STND_1461.
Step 2: 3-Phosphonooxypyruvate <=> O-Phospho-L-serine. O-Phospho-L-serine + 2-Oxoglutarate <=> 3-Phosphonooxypyruvate + L-Glutamate (R04173, EC 2.6.1.52). Catalysed by phosphoserine aminotransferase: STND_1463.
Step 3: O-Phospho-L-serine <=> L-Serine. O-Phospho-L-serine + H2O <=> L-Serine + Orthophosphate (R00582, EC 3.1.3.3). Catalysed by phosphoserine phosphatase: STND_1452.

## C10-C20 isoprenoid biosynthesis, bacteria (module M00364, complete in this genome)
Step 1: Dimethylallyl diphosphate + Isopentenyl diphosphate <=> Geranyl diphosphate. Dimethylallyl diphosphate + Isopentenyl diphosphate <=> Diphosphate + Geranyl diphosphate (R01658, EC 2.5.1.1). Catalysed by geranylgeranyl diphosphate synthase, type II: STND_1152.
Step 2: Geranyl diphosphate + Isopentenyl diphosphate <=> trans,trans-Farnesyl diphosphate. Geranyl diphosphate + Isopentenyl diphosphate <=> Diphosphate + trans,trans-Farnesyl diphosphate (R02003, EC 2.5.1.10). Catalysed by geranylgeranyl diphosphate synthase, type II: STND_1152.
Step 3: trans,trans-Farnesyl diphosphate + Isopentenyl diphosphate <=> Geranylgeranyl diphosphate. trans,trans-Farnesyl diphosphate + Isopentenyl diphosphate <=> Diphosphate + Geranylgeranyl diphosphate (R02061, EC 2.5.1.29). Catalysed by geranylgeranyl diphosphate synthase, type II: STND_1152.

## Proline biosynthesis, glutamate => proline (module M00015, complete in this genome)
Step 1: L-Glutamate <=> L-Glutamyl 5-phosphate. ATP + L-Glutamate <=> ADP + L-Glutamyl 5-phosphate (R00239, EC 2.7.2.11). Catalysed by glutamate 5-kinase: STND_1646.
Step 2: L-Glutamyl 5-phosphate <=> L-Glutamate 5-semialdehyde. L-Glutamate 5-semialdehyde + Orthophosphate + NADP+ <=> L-Glutamyl 5-phosphate + NADPH + H+ (R03313, EC 1.2.1.41). Catalysed by glutamate-5-semialdehyde dehydrogenase: STND_1645.
Step 3: L-Glutamate 5-semialdehyde <=> (S)-1-Pyrroline-5-carboxylate. L-Glutamate 5-semialdehyde <=> (S)-1-Pyrroline-5-carboxylate + H2O (R03314). Non-enzymatic.
Step 4: (S)-1-Pyrroline-5-carboxylate <=> L-Proline. L-Proline + NADP+ <=> (S)-1-Pyrroline-5-carboxylate + NADPH + H+ (R01251, EC 1.5.1.2). Catalysed by pyrroline-5-carboxylate reductase: STND_1790.

## UDP-Glc biosynthesis, Glc => UDP-Glc (module M00549, complete in this genome)
Step 1: alpha-D-Glucose <=> alpha-D-Glucose 6-phosphate. Reaction R01786 (STND_0717), as in step 1 of module M00001.
Step 2: alpha-D-Glucose 6-phosphate <=> D-Glucose 1-phosphate. D-Glucose 1-phosphate <=> alpha-D-Glucose 6-phosphate (R00959, EC 5.4.2.2). Catalysed by phosphoglucomutase: STND_0778.
Step 3: D-Glucose 1-phosphate <=> UDP-glucose. UTP + D-Glucose 1-phosphate <=> Diphosphate + UDP-glucose (R00289, EC 2.7.7.9). Catalysed by UTP--glucose-1-phosphate uridylyltransferase: STND_1770.

## Arginine biosynthesis, ornithine => arginine (module M00844, complete in this genome)
Step 1: Carbamoyl phosphate + L-Ornithine <=> L-Citrulline. Carbamoyl phosphate + L-Ornithine <=> Orthophosphate + L-Citrulline (R01398, EC 2.1.3.3). Catalysed by ornithine carbamoyltransferase: STND_0601.
Step 2: L-Citrulline + L-Aspartate <=> N-(L-Arginino)succinate. ATP + L-Citrulline + L-Aspartate <=> AMP + Diphosphate + N-(L-Arginino)succinate (R01954, EC 6.3.4.5). Catalysed by argininosuccinate synthase: STND_1750.
Step 3: N-(L-Arginino)succinate <=> L-Arginine + Fumarate. N-(L-Arginino)succinate <=> Fumarate + L-Arginine (R01086, EC 4.3.2.1). Catalysed by argininosuccinate lyase: STND_1749.

## Cysteine biosynthesis, serine => cysteine (module M00021, complete in this genome)
Step 1: L-Serine <=> O-Acetyl-L-serine. L-Serine + Acetyl-CoA <=> O-Acetyl-L-serine + CoA (R00586, EC 2.3.1.30). Catalysed by serine O-acetyltransferase: STND_0088, STND_0835.
Step 2: O-Acetyl-L-serine + Hydrogen sulfide <=> L-Cysteine. O-Acetyl-L-serine + Hydrogen sulfide <=> L-Cysteine + Acetate (R00897, EC 2.5.1.47). Catalysed by cysteine synthase: STND_0359, STND_0833.

## Phosphate acetyltransferase-acetate kinase pathway, acetyl-CoA => acetate (module M00579, complete in this genome)
Step 1: Acetyl-CoA <=> Acetyl phosphate. Acetyl-CoA + Orthophosphate <=> CoA + Acetyl phosphate (R00230, EC 2.3.1.8). Catalysed by phosphate acetyltransferase: STND_1388.
Step 2: Acetyl phosphate <=> Acetate. ATP + Acetate <=> ADP + Acetyl phosphate (R00315, EC 2.7.2.1). Catalysed by acetate kinase: STND_1796.

## Tetrahydrofolate biosynthesis, GTP => THF (module M00126, partly present)
Step 1: GTP <=> Formamidopyrimidine nucleoside triphosphate. Reaction R00428 (STND_1477), as in step 1 of module M00988.
Step 2: Formamidopyrimidine nucleoside triphosphate <=> 2,5-Diaminopyrimidine nucleoside triphosphate. Reaction R05046 (STND_1477), as in step 2 of module M00988.
Step 3: 2,5-Diaminopyrimidine nucleoside triphosphate <=> 2,5-Diamino-6-(5'-triphosphoryl-3',4'-trihydroxy-2'-oxopentyl)-amino-4-oxopyrimidine. Reaction R05048 (STND_1477), as in step 3 of module M00988.
Step 4: 2,5-Diamino-6-(5'-triphosphoryl-3',4'-trihydroxy-2'-oxopentyl)-amino-4-oxopyrimidine <=> 7,8-Dihydroneopterin 3'-triphosphate. Reaction R04639 (STND_1477), as in step 4 of module M00988.
Step 5: 7,8-Dihydroneopterin 3'-triphosphate <=> Dihydroneopterin phosphate. Reaction R04638. No gene is listed for this step.
Step 6: Dihydroneopterin phosphate <=> 7,8-Dihydroneopterin. Reaction R04621. No gene is listed for this step.
Step 7: 7,8-Dihydroneopterin <=> 6-(Hydroxymethyl)-7,8-dihydropterin. 7,8-Dihydroneopterin <=> Glycolaldehyde + 6-(Hydroxymethyl)-7,8-dihydropterin (R03504, EC 4.1.2.25). Catalysed by 7,8-dihydroneopterin aldolase/epimerase/oxygenase: STND_1474.
Step 8: 6-(Hydroxymethyl)-7,8-dihydropterin <=> 6-Hydroxymethyl-7,8-dihydropterin diphosphate. ATP + 6-(Hydroxymethyl)-7,8-dihydropterin <=> AMP + 6-Hydroxymethyl-7,8-dihydropterin diphosphate (R03503, EC 2.7.6.3). Catalysed by 2-amino-4-hydroxy-6-hydroxymethyldihydropteridine diphosphokinase: STND_1473.
Step 9: From the product of step 7: 6-(Hydroxymethyl)-7,8-dihydropterin <=> Dihydropteroate. 6-(Hydroxymethyl)-7,8-dihydropterin + 4-Aminobenzoate <=> Dihydropteroate + H2O (R03066, EC 2.5.1.15). Catalysed by dihydropteroate synthase: STND_1476.
Step 10: From the product of step 8: 6-Hydroxymethyl-7,8-dihydropterin diphosphate <=> Dihydropteroate. 6-Hydroxymethyl-7,8-dihydropterin diphosphate + 4-Aminobenzoate <=> Diphosphate + Dihydropteroate (R03067, EC 2.5.1.15). Catalysed by dihydropteroate synthase: STND_1476.
Step 11: Dihydropteroate <=> Dihydrofolate. ATP + Dihydropteroate + L-Glutamate <=> ADP + Orthophosphate + Dihydrofolate (R02237, EC 6.3.2.12, 6.3.2.17). Catalysed by dihydrofolate synthase / folylpolyglutamate synthase: STND_0406, STND_1479.
Step 12: Dihydrofolate <=> Tetrahydrofolate. Tetrahydrofolate + NAD+ <=> Dihydrofolate + NADH + H+ (R00936, EC 1.5.1.3). Catalysed by dihydrofolate reductase: STND_0579. Alternatively: Tetrahydrofolate + NADP+ <=> Dihydrofolate + NADPH + H+ (R00939, EC 1.5.1.3). Catalysed by dihydrofolate reductase: STND_0579.

## Reductive pentose phosphate cycle (Calvin cycle) (module M00165, partly present)
Step 1: CO2 + D-Ribulose 1,5-bisphosphate <=> 3-Phospho-D-glycerate. Reaction R00024. No gene is listed for this step.
Step 2: 3-Phospho-D-glycerate <=> 3-Phospho-D-glyceroyl phosphate. Reaction R01512 (STND_1718), as in step 7 of module M00001.
Step 3: 3-Phospho-D-glyceroyl phosphate <=> D-Glyceraldehyde 3-phosphate. Reaction R01061 (STND_1725), as in step 6 of module M00001.
Step 4: D-Glyceraldehyde 3-phosphate <=> Glycerone phosphate. Reaction R01015 (STND_0485), as in step 5 of module M00001.
Step 5: D-Glyceraldehyde 3-phosphate + Glycerone phosphate <=> D-Fructose 1,6-bisphosphate. Reaction R01068 (STND_1852), as in step 4 of module M00001.
Step 6: D-Fructose 1,6-bisphosphate <=> D-Fructose 6-phosphate. Reaction R00762. No gene is listed for this step.
Step 7: D-Fructose 6-phosphate + D-Glyceraldehyde 3-phosphate <=> D-Erythrose 4-phosphate + D-Xylulose 5-phosphate (R01067, EC 2.2.1.1). Catalysed by transketolase: STND_0301.
Step 8: D-Erythrose 4-phosphate + Glycerone phosphate <=> Sedoheptulose 1,7-bisphosphate. Sedoheptulose 1,7-bisphosphate <=> Glycerone phosphate + D-Erythrose 4-phosphate (R01829, EC 4.1.2.13). Catalysed by fructose-bisphosphate aldolase, class II: STND_1852.
Step 9: From the product of step 7: D-Erythrose 4-phosphate + D-Fructose 6-phosphate <=> Sedoheptulose 7-phosphate + D-Glyceraldehyde 3-phosphate. Reaction R08575. No gene is listed for this step.
Step 10: From the product of step 8: Sedoheptulose 1,7-bisphosphate <=> Sedoheptulose 7-phosphate. Reaction R01845. No gene is listed for this step.
Step 11: Sedoheptulose 7-phosphate + D-Glyceraldehyde 3-phosphate <=> D-Ribose 5-phosphate + D-Xylulose 5-phosphate (R01641, EC 2.2.1.1). Catalysed by transketolase: STND_0301.
Step 12: D-Ribose 5-phosphate <=> D-Ribulose 5-phosphate (R01056, EC 5.3.1.6). Catalysed by ribose 5-phosphate isomerase A: STND_1043.
Step 13: From the product of step 11: D-Xylulose 5-phosphate <=> D-Ribulose 5-phosphate. D-Ribulose 5-phosphate <=> D-Xylulose 5-phosphate (R01529, EC 5.1.3.1). Catalysed by ribulose-phosphate 3-epimerase: STND_1733.
Step 14: D-Ribulose 5-phosphate <=> D-Ribulose 1,5-bisphosphate. Reaction R01523. No gene is listed for this step.

## Lysine biosynthesis, acetyl-DAP pathway, aspartate => lysine (module M00525, partly present)
Step 1: L-Aspartate <=> 4-Phospho-L-aspartate. Reaction R00480 (STND_0370), as in step 1 of module M00017.
Step 2: 4-Phospho-L-aspartate <=> L-Aspartate 4-semialdehyde. Reaction R02291 (STND_1246), as in step 2 of module M00017.
Step 3: L-Aspartate 4-semialdehyde <=> (2S,4S)-4-Hydroxy-2,3,4,5-tetrahydrodipicolinate. L-Aspartate 4-semialdehyde + Pyruvate <=> (2S,4S)-4-Hydroxy-2,3,4,5-tetrahydrodipicolinate + H2O (R10147, EC 4.3.3.7). Catalysed by 4-hydroxy-tetrahydrodipicolinate synthase: STND_1245.
Step 4: (2S,4S)-4-Hydroxy-2,3,4,5-tetrahydrodipicolinate <=> 2,3,4,5-Tetrahydrodipicolinate. 2,3,4,5-Tetrahydrodipicolinate + NAD+ + H2O <=> (2S,4S)-4-Hydroxy-2,3,4,5-tetrahydrodipicolinate + NADH + H+ (R04198, EC 1.17.1.8). Catalysed by 4-hydroxy-tetrahydrodipicolinate reductase: STND_0419. Alternatively: 2,3,4,5-Tetrahydrodipicolinate + NADP+ + H2O <=> (2S,4S)-4-Hydroxy-2,3,4,5-tetrahydrodipicolinate + NADPH + H+ (R04199, EC 1.17.1.8). Catalysed by 4-hydroxy-tetrahydrodipicolinate reductase: STND_0419.
Step 5: 2,3,4,5-Tetrahydrodipicolinate <=> N-Acetyl-L-2-amino-6-oxopimelate. Reaction R04364. No gene is listed for this step.
Step 6: N-Acetyl-L-2-amino-6-oxopimelate <=> N6-Acetyl-LL-2,6-diaminoheptanedioate. N6-Acetyl-LL-2,6-diaminoheptanedioate + 2-Oxoglutarate <=> N-Acetyl-L-2-amino-6-oxopimelate + L-Glutamate (R04467, EC 2.6.1.-). Catalysed by aminotransferase: STND_0023.
Step 7: N6-Acetyl-LL-2,6-diaminoheptanedioate <=> LL-2,6-Diaminoheptanedioate. N6-Acetyl-LL-2,6-diaminoheptanedioate + H2O <=> Acetate + LL-2,6-Diaminoheptanedioate (R02733, EC 3.5.1.47). Catalysed by N-acetyldiaminopimelate deacetylase: STND_1775.
Step 8: LL-2,6-Diaminoheptanedioate <=> meso-2,6-Diaminoheptanedioate. Reaction R02735. No gene is listed for this step.
Step 9: meso-2,6-Diaminoheptanedioate <=> L-Lysine. meso-2,6-Diaminoheptanedioate <=> L-Lysine + CO2 (R00451, EC 4.1.1.20). Catalysed by diaminopimelate decarboxylase: STND_0250.

## Lysine biosynthesis, succinyl-DAP pathway, aspartate => lysine (module M00016, partly present)
Step 1: L-Aspartate <=> 4-Phospho-L-aspartate. Reaction R00480 (STND_0370), as in step 1 of module M00017.
Step 2: 4-Phospho-L-aspartate <=> L-Aspartate 4-semialdehyde. Reaction R02291 (STND_1246), as in step 2 of module M00017.
Step 3: L-Aspartate 4-semialdehyde <=> (2S,4S)-4-Hydroxy-2,3,4,5-tetrahydrodipicolinate. Reaction R10147 (STND_1245), as in step 3 of module M00525.
Step 4: (2S,4S)-4-Hydroxy-2,3,4,5-tetrahydrodipicolinate <=> 2,3,4,5-Tetrahydrodipicolinate. Reaction R04198 (STND_0419), as in step 4 of module M00525. Alternatively: Reaction R04199 (STND_0419), as in step 4 of module M00525.
Step 5: 2,3,4,5-Tetrahydrodipicolinate <=> N-Succinyl-2-L-amino-6-oxoheptanedioate. Succinyl-CoA + 2,3,4,5-Tetrahydrodipicolinate + H2O <=> CoA + N-Succinyl-2-L-amino-6-oxoheptanedioate (R04365, EC 2.3.1.117). Catalysed by 2,3,4,5-tetrahydropyridine-2,6-dicarboxylate N-succinyltransferase: STND_1776.
Step 6: N-Succinyl-2-L-amino-6-oxoheptanedioate <=> N-Succinyl-LL-2,6-diaminoheptanedioate. N-Succinyl-LL-2,6-diaminoheptanedioate + 2-Oxoglutarate <=> N-Succinyl-2-L-amino-6-oxoheptanedioate + L-Glutamate (R04475, EC 2.6.1.17). Catalysed by acetylornithine/N-succinyldiaminopimelate aminotransferase: STND_0464.
Step 7: N-Succinyl-LL-2,6-diaminoheptanedioate <=> LL-2,6-Diaminoheptanedioate. Reaction R02734. No gene is listed for this step.
Step 8: LL-2,6-Diaminoheptanedioate <=> meso-2,6-Diaminoheptanedioate. Reaction R02735. No gene is listed for this step.
Step 9: meso-2,6-Diaminoheptanedioate <=> L-Lysine. Reaction R00451 (STND_0250), as in step 9 of module M00525.

## De novo pyrimidine biosynthesis, glutamine (+ PRPP) => UMP (module M00051, partly present)
Step 1: L-Glutamine <=> Carbamoyl phosphate. 2 ATP + L-Glutamine + HCO3- + H2O <=> 2 ADP + Orthophosphate + L-Glutamate + Carbamoyl phosphate (R00575, EC 6.3.5.5). Catalysed by carbamoyl-phosphate synthase large subunit: STND_0524; carbamoyl-phosphate synthase small subunit: STND_0523.
Step 2: Carbamoyl phosphate <=> N-Carbamoyl-L-aspartate. Carbamoyl phosphate + L-Aspartate <=> Orthophosphate + N-Carbamoyl-L-aspartate (R01397, EC 2.1.3.2). Catalysed by aspartate carbamoyltransferase catalytic subunit: STND_0522.
Step 3: N-Carbamoyl-L-aspartate <=> (S)-Dihydroorotate. (S)-Dihydroorotate + H2O <=> N-Carbamoyl-L-aspartate (R01993, EC 3.5.2.3). Catalysed by dihydroorotase: STND_0992.
Step 4: (S)-Dihydroorotate <=> Orotate. (S)-Dihydroorotate + Fumarate <=> Orotate + Succinate (R01867, EC 1.3.98.1). Catalysed by dihydroorotate dehydrogenase (fumarate): STND_1143. Alternatively: (S)-Dihydroorotate + NAD+ <=> Orotate + H+ + NADH (R01869, EC 1.3.1.14). Catalysed by dihydroorotate dehydrogenase electron transfer subunit: STND_0917; dihydroorotate dehydrogenase (NAD+) catalytic subunit: STND_0918.
Step 5: Orotate + 5-Phospho-alpha-D-ribose 1-diphosphate <=> Orotidine 5'-phosphate. Orotidine 5'-phosphate + Diphosphate <=> Orotate + 5-Phospho-alpha-D-ribose 1-diphosphate (R01870, EC 2.4.2.10). Catalysed by orotate phosphoribosyltransferase: STND_0930.
Step 6: Orotidine 5'-phosphate <=> UMP. Orotidine 5'-phosphate <=> UMP + CO2 (R00965, EC 4.1.1.23). Catalysed by orotidine-5'-phosphate decarboxylase: STND_0929.

## Shikimate pathway, phosphoenolpyruvate + erythrose-4P => chorismate (module M00022, partly present)
Step 1: Phosphoenolpyruvate + D-Erythrose 4-phosphate <=> 2-Dehydro-3-deoxy-D-arabino-heptonate 7-phosphate. Phosphoenolpyruvate + D-Erythrose 4-phosphate + H2O <=> 2-Dehydro-3-deoxy-D-arabino-heptonate 7-phosphate + Orthophosphate (R01826, EC 2.5.1.54). Catalysed by 3-deoxy-7-phosphoheptulonate synthase: STND_1664, STND_1665.
Step 2: 2-Dehydro-3-deoxy-D-arabino-heptonate 7-phosphate <=> 3-Dehydroquinate. 2-Dehydro-3-deoxy-D-arabino-heptonate 7-phosphate <=> 3-Dehydroquinate + Orthophosphate (R03083, EC 4.2.3.4). Catalysed by 3-dehydroquinate synthase: STND_0640.
Step 3: 3-Dehydroquinate <=> 3-Dehydroshikimate. 3-Dehydroquinate <=> 3-Dehydroshikimate + H2O (R03084, EC 4.2.1.10). Catalysed by 3-dehydroquinate dehydratase I: STND_0638.
Step 4: 3-Dehydroshikimate <=> Shikimate. Reaction R02413. No gene is listed for this step.
Step 5: Shikimate <=> Shikimate 3-phosphate. ATP + Shikimate <=> ADP + Shikimate 3-phosphate (R02412, EC 2.7.1.71). Catalysed by shikimate kinase: STND_0646.
Step 6: Shikimate 3-phosphate <=> 5-O-(1-Carboxyvinyl)-3-phosphoshikimate. Phosphoenolpyruvate + Shikimate 3-phosphate <=> Orthophosphate + 5-O-(1-Carboxyvinyl)-3-phosphoshikimate (R03460, EC 2.5.1.19). Catalysed by 3-phosphoshikimate 1-carboxyvinyltransferase: STND_0645.
Step 7: 5-O-(1-Carboxyvinyl)-3-phosphoshikimate <=> Chorismate. 5-O-(1-Carboxyvinyl)-3-phosphoshikimate <=> Chorismate + Orthophosphate (R01714, EC 4.2.3.5). Catalysed by chorismate synthase: STND_0641.

## Pimeloyl-ACP biosynthesis, BioC-BioH pathway, malonyl-ACP => pimeloyl-ACP (module M00572, partly present)
Step 1: Malonyl-[acyl-carrier protein] <=> Malonyl-[acp] methyl ester. Reaction R09543. No gene is listed for this step.
Step 2: Malonyl-[acp] methyl ester <=> 3-Ketoglutaryl-[acp] methyl ester. Malonyl-[acp] methyl ester + Malonyl-[acyl-carrier protein] <=> 3-Ketoglutaryl-[acp] methyl ester + CO2 + Acyl-carrier protein (R10115, EC 2.3.1.179). Catalysed by 3-oxoacyl-[acyl-carrier-protein] synthase II: STND_0379.
Step 3: 3-Ketoglutaryl-[acp] methyl ester <=> 3-Hydroxyglutaryl-[acp] methyl ester. 3-Ketoglutaryl-[acp] methyl ester + NADPH + H+ <=> 3-Hydroxyglutaryl-[acp] methyl ester + NADP+ (R10116, EC 1.1.1.100). Catalysed by 3-oxoacyl-[acyl-carrier protein] reductase: STND_0378.
Step 4: 3-Hydroxyglutaryl-[acp] methyl ester <=> Enoylglutaryl-[acp] methyl ester. 3-Hydroxyglutaryl-[acp] methyl ester <=> Enoylglutaryl-[acp] methyl ester + H2O (R10117, EC 4.2.1.59). Catalysed by 3-hydroxyacyl-[acyl-carrier-protein] dehydratase: STND_0381.
Step 5: Enoylglutaryl-[acp] methyl ester <=> Glutaryl-[acp] methyl ester. Reaction R10118. No gene is listed for this step.
Step 6: Glutaryl-[acp] methyl ester <=> 3-Ketopimeloyl-[acp] methyl ester. Glutaryl-[acp] methyl ester + Malonyl-[acyl-carrier protein] <=> 3-Ketopimeloyl-[acp] methyl ester + CO2 + Acyl-carrier protein (R10119, EC 2.3.1.179). Catalysed by 3-oxoacyl-[acyl-carrier-protein] synthase II: STND_0379.
Step 7: 3-Ketopimeloyl-[acp] methyl ester <=> 3-Hydroxypimeloyl-[acp] methyl ester. 3-Ketopimeloyl-[acp] methyl ester + NADPH + H+ <=> 3-Hydroxypimeloyl-[acp] methyl ester + NADP+ (R10120, EC 1.1.1.100). Catalysed by 3-oxoacyl-[acyl-carrier protein] reductase: STND_0378.
Step 8: 3-Hydroxypimeloyl-[acp] methyl ester <=> Enoylpimeloyl-[acp] methyl ester. 3-Hydroxypimeloyl-[acp] methyl ester <=> Enoylpimeloyl-[acp] methyl ester + H2O (R10121, EC 4.2.1.59). Catalysed by 3-hydroxyacyl-[acyl-carrier-protein] dehydratase: STND_0381.
Step 9: Enoylpimeloyl-[acp] methyl ester <=> Pimeloyl-[acyl-carrier protein] methyl ester. Reaction R10122. No gene is listed for this step.
Step 10: Pimeloyl-[acyl-carrier protein] methyl ester <=> Pimeloyl-[acyl-carrier protein]. Reaction R09725. No gene is listed for this step.

## C5 isoprenoid biosynthesis, mevalonate pathway (module M00095, partly present)
Step 1: Acetyl-CoA <=> Acetoacetyl-CoA. Reaction R00238. No gene is listed for this step.
Step 2: Acetoacetyl-CoA + Acetyl-CoA <=> (S)-3-Hydroxy-3-methylglutaryl-CoA. (S)-3-Hydroxy-3-methylglutaryl-CoA + CoA <=> Acetyl-CoA + H2O + Acetoacetyl-CoA (R01978, EC 2.3.3.10). Catalysed by hydroxymethylglutaryl-CoA synthase: STND_0577.
Step 3: (S)-3-Hydroxy-3-methylglutaryl-CoA <=> (R)-Mevalonate. Reaction R02082. No gene is listed for this step.
Step 4: (R)-Mevalonate <=> (R)-5-Phosphomevalonate. ATP + (R)-Mevalonate <=> ADP + (R)-5-Phosphomevalonate (R02245, EC 2.7.1.36). Catalysed by mevalonate kinase: STND_0556.
Step 5: (R)-5-Phosphomevalonate <=> (R)-5-Diphosphomevalonate. ATP + (R)-5-Phosphomevalonate <=> ADP + (R)-5-Diphosphomevalonate (R03245, EC 2.7.4.2). Catalysed by phosphomevalonate kinase: STND_0558.
Step 6: (R)-5-Diphosphomevalonate <=> Isopentenyl diphosphate. ATP + (R)-5-Diphosphomevalonate <=> ADP + Orthophosphate + Isopentenyl diphosphate + CO2 (R01121, EC 4.1.1.33). Catalysed by diphosphomevalonate decarboxylase: STND_0557.
Step 7: Isopentenyl diphosphate <=> Dimethylallyl diphosphate (R01123, EC 5.3.3.2). Catalysed by isopentenyl-diphosphate Delta-isomerase: STND_0559.

## Phenylalanine biosynthesis, chorismate => phenylpyruvate => phenylalanine (module M00024, partly present)
Step 1: Chorismate <=> Prephenate (R01715, EC 5.4.99.5). Catalysed by chorismate mutase: STND_1114.
Step 2: Prephenate <=> Phenylpyruvate. Prephenate <=> Phenylpyruvate + H2O + CO2 (R01373, EC 4.2.1.51). Catalysed by prephenate dehydratase: STND_0647.
Step 3: Phenylpyruvate <=> L-Phenylalanine. L-Phenylalanine + 2-Oxoglutarate <=> Phenylpyruvate + L-Glutamate (R00694, EC 2.6.1.9). Catalysed by histidinol-phosphate aminotransferase: STND_1176.

## Tyrosine biosynthesis, chorismate => HPP => tyrosine (module M00025, partly present)
Step 1: Chorismate <=> Prephenate. Reaction R01715 (STND_1114), as in step 1 of module M00024.
Step 2: Prephenate <=> 3-(4-Hydroxyphenyl)pyruvate. Prephenate + NAD+ <=> 3-(4-Hydroxyphenyl)pyruvate + CO2 + NADH + H+ (R01728, EC 1.3.1.12). Catalysed by prephenate dehydrogenase: STND_0642.
Step 3: 3-(4-Hydroxyphenyl)pyruvate <=> L-Tyrosine. L-Tyrosine + 2-Oxoglutarate <=> 3-(4-Hydroxyphenyl)pyruvate + L-Glutamate (R00734, EC 2.6.1.9). Catalysed by histidinol-phosphate aminotransferase: STND_1176.

## Methionine degradation (module M00035, partly present)
Step 1: L-Methionine <=> S-Adenosyl-L-methionine. Orthophosphate + Diphosphate + S-Adenosyl-L-methionine <=> ATP + L-Methionine + H2O (R00177, EC 2.5.1.6). Catalysed by S-adenosylmethionine synthetase: STND_1098.
Step 2: S-Adenosyl-L-methionine <=> S-Adenosyl-L-homocysteine. S-Adenosyl-L-methionine + DNA cytosine <=> S-Adenosyl-L-homocysteine + 5-Methylcytosine in DNA (R04858, EC 2.1.1.37). Catalysed by DNA (cytosine-5)-methyltransferase 1: STND_0682, STND_1851.
Step 3: S-Adenosyl-L-homocysteine <=> L-Homocysteine. S-Adenosyl-L-homocysteine + H2O <=> Adenosine + L-Homocysteine (R00192, EC 3.13.2.1). Catalysed by adenosylhomocysteinase: STND_0286.
Step 4: L-Serine + L-Homocysteine <=> L-Cystathionine. Reaction R01290. No gene is listed for this step.

## Isoleucine biosynthesis, pyruvate => 2-oxobutanoate (module M00535, partly present)
Step 1: Pyruvate <=> (R)-2-Methylmalate. Reaction R07399. No gene is listed for this step.
Step 2: (R)-2-Methylmalate <=> 2-Methylmaleate. (R)-2-Methylmalate <=> 2-Methylmaleate + H2O (R03896, EC 4.2.1.35). Catalysed by 3-isopropylmalate/(R)-2-methylmalate dehydratase large subunit: STND_1137; 3-isopropylmalate/(R)-2-methylmalate dehydratase small subunit: STND_1136.
Step 3: 2-Methylmaleate <=> D-erythro-3-Methylmalate. 2-Methylmaleate + H2O <=> D-erythro-3-Methylmalate (R03898, EC 4.2.1.35). Catalysed by 3-isopropylmalate/(R)-2-methylmalate dehydratase large subunit: STND_1137; 3-isopropylmalate/(R)-2-methylmalate dehydratase small subunit: STND_1136.
Step 4: D-erythro-3-Methylmalate <=> 2-Oxobutanoate. 2-Oxobutanoate + CO2 + NADH + H+ <=> D-erythro-3-Methylmalate + NAD+ (R00994, EC 1.1.1.85). Catalysed by 3-isopropylmalate dehydrogenase: STND_1139.

## Cysteine biosynthesis, methionine => cysteine (module M00609, partly present)
Step 1: L-Methionine <=> S-Adenosyl-L-methionine. Reaction R00177 (STND_1098), as in step 1 of module M00035.
Step 2: S-Adenosyl-L-methionine <=> S-Adenosyl-L-homocysteine. Reaction R10404. No gene is listed for this step.
Step 3: S-Adenosyl-L-homocysteine <=> S-Ribosyl-L-homocysteine. S-Adenosyl-L-homocysteine + H2O <=> S-Ribosyl-L-homocysteine + Adenine (R00194, EC 3.2.2.9). Catalysed by adenosylhomocysteine nucleosidase: STND_0563.
Step 4: S-Ribosyl-L-homocysteine <=> L-Homocysteine. S-Ribosyl-L-homocysteine <=> (S)-4,5-Dihydroxypentane-2,3-dione + L-Homocysteine (R01291, EC 4.4.1.21). Catalysed by S-ribosylhomocysteine lyase: STND_0385.
